De Novo Triacylglycerol Biosynthesis TG(24:1(15Z)/18:1(11Z)/22:4(7Z,10Z,13Z,16Z)) (SMP0137233)

Organism: Mus musculus
Category: Metabolite Pathway / Metabolic

Description:
A triglyceride (TG, triacylglycerol, TAG, or triacylglyceride) is an ester derived from glycerol and three fatty acids. Triglycerides are the main constituents of body fat in humans and other animals, as well as vegetable fat. They are also present in the blood to enable the bidirectional transference of adipose fat and blood glucose from the liver, and are a major component of human skin oils. (Wikipedia) De novo biosynthesis of triglycerides is also known as the phosphatidic acid pathway, and it is mainly associated with the liver and adipose tissue. All membrane-localized enzymes are coloured dark green in the image. First, dihydroxyacetone phosphate (or glycerone phosphate) from glycolysis is used by the cytosolic enzyme glycerol-3-phosphate dehydrogenase [NAD(+)] to synthesize sn-glycerol 3-phosphate. Second, the mitochondrial outer membrane enzyme glycerol-3-phosphate acyltransferase esterifies an acyl-group to the sn-1 position of sn-glycerol 3-phosphate to form 1-acyl-sn-glycerol 3-phosphate (lysophosphatidic acid or LPA). The next three steps are localized to the endoplasmic reticulum membrane. The enzyme 1-acyl-sn-glycerol-3-phosphate acyltransferase converts LPA into phosphatidic acid (1,2-diacyl-sn-glycerol 3-phosphate) by esterifying an acyl-group to the sn-2 position of the glycerol backbone. Next, magnesium-dependent phosphatidate phosphatase catalyzes the conversion of phosphatidic acid into diacylglycerol. Last, the enzyme diacylglycerol O-acyltransferase synthesizes triacylglycerol from diacylglycerol and a fatty acyl-CoA.

Reactions among these elements:
1. Dihydroxyacetone phosphate + NADH => Glycerol 3-phosphate + NAD; enzyme: Glycerol-3-phosphate dehydrogenase [NAD(+)], cytoplasmic (Gpd1)
2. Nervonoyl-CoA + Glycerol 3-phosphate => Coenzyme A + LysoPA(24:1(15Z)/0:0); enzyme: Glycerol-3-phosphate acyltransferase (Gpam)
3. LysoPA(24:1(15Z)/0:0) + cis-Vaccenoyl-CoA => Coenzyme A + PA(24:1(15Z)/18:1(11Z)); enzyme: 1-Acyl-sn-glycerol-3-phosphate acyltransferase
4. PA(24:1(15Z)/18:1(11Z)) + Water => DG(24:1(15Z)/18:1(11Z)/0:0) + Phosphate; enzyme: Phosphatidate phosphatase
5. DG(24:1(15Z)/18:1(11Z)/0:0) + Adrenoyl-CoA => TG(24:1(15Z)/18:1(11Z)/22:4(7Z,10Z,13Z,16Z)) + Coenzyme A; enzyme: Diacylglycerol O-acyltransferase

Proteins:
Glycerol-3-phosphate dehydrogenase [NAD(+)], cytoplasmic (Gpd1, P13707); Glycerol-3-phosphate dehydrogenase [NAD(+)], cytoplasmic (Gpd1, Q5DTS5); Glycerol-3-phosphate acyltransferase; 1-acyl-sn-glycerol-3-phosphate acyltransferase

Genes in the diagram:
Gpam, Agpat1, Lpin1, Dgat1

Metabolites:
Adrenoyl-CoA; cis-Vaccenoyl-CoA; Coenzyme A; DG(24:1(15Z)/18:1(11Z)/0:0); Dihydroxyacetone phosphate; Glycerol 3-phosphate; Hydrogen Ion; LysoPA(24:1(15Z)/0:0); NAD; NADH; Nervonoyl-CoA; PA(24:1(15Z)/18:1(11Z)); Phosphate; TG(24:1(15Z)/18:1(11Z)/22:4(7Z,10Z,13Z,16Z)); Water

References:
PMID 3027100, PMID 3755721, PMID 3015943, PMID 1721057, PMID 16682971, PMID 16141072, PMID 9299423, PMID 14656967, PMID 15367102, PMID 11792863, PMID 11138012, PMID 9789033